A KEGG organism pathway
Organism: Acinetobacter baumannii ATCC 17978 (Prokaryotes > Bacteria > other Gammaproteobacteria > Acinetobacter) (part 4 of 7)
Projected from a reference pathway through KEGG orthologs, so not all of it need apply to this organism.

## Reaction sequence 57 (genes listed for only part of it)
1. D-Glyceraldehyde 3-phosphate + Pyruvate <=> 1-Deoxy-D-xylulose 5-phosphate. Pyruvate + D-Glyceraldehyde 3-phosphate <=> 1-Deoxy-D-xylulose 5-phosphate + CO2 (R05636, EC 2.2.1.7). Catalysed by 1-deoxy-D-xylulose-5-phosphate synthase: A1S_3106.
2. 1-Deoxy-D-xylulose 5-phosphate <=> 2-C-Methyl-D-erythritol 4-phosphate. 2-C-Methyl-D-erythritol 4-phosphate + NADP+ <=> 1-Deoxy-D-xylulose 5-phosphate + NADPH + H+ (R05688, EC 1.1.1.267). Catalysed by 1-deoxy-D-xylulose-5-phosphate reductoisomerase: A1S_1971.
3. 2-C-Methyl-D-erythritol 4-phosphate <=> 4-(Cytidine 5'-diphospho)-2-C-methyl-D-erythritol. 2-C-Methyl-D-erythritol 4-phosphate + CTP <=> 4-(Cytidine 5'-diphospho)-2-C-methyl-D-erythritol + Diphosphate (R05633, EC 2.7.7.60). Catalysed by 2-C-methyl-D-erythritol 4-phosphate cytidylyltransferase: A1S_1895.
4. 4-(Cytidine 5'-diphospho)-2-C-methyl-D-erythritol <=> 2-Phospho-4-(cytidine 5'-diphospho)-2-C-methyl-D-erythritol. 4-(Cytidine 5'-diphospho)-2-C-methyl-D-erythritol + ATP <=> 2-Phospho-4-(cytidine 5'-diphospho)-2-C-methyl-D-erythritol + ADP (R05634, EC 2.7.1.148). Catalysed by 4-diphosphocytidyl-2-C-methyl-D-erythritol kinase: A1S_0834.
5. 2-Phospho-4-(cytidine 5'-diphospho)-2-C-methyl-D-erythritol <=> 2-C-Methyl-D-erythritol 2,4-cyclodiphosphate. 2-Phospho-4-(cytidine 5'-diphospho)-2-C-methyl-D-erythritol <=> 2-C-Methyl-D-erythritol 2,4-cyclodiphosphate + CMP (R05637, EC 4.6.1.12). Catalysed by 2-C-methyl-D-erythritol 2,4-cyclodiphosphate synthase: A1S_1982.
6. 2-C-Methyl-D-erythritol 2,4-cyclodiphosphate <=> 1-Hydroxy-2-methyl-2-butenyl 4-diphosphate. 2-C-Methyl-D-erythritol 2,4-cyclodiphosphate + 2 Reduced ferredoxin <=> 1-Hydroxy-2-methyl-2-butenyl 4-diphosphate + H2O + 2 Oxidized ferredoxin (R08689, EC 1.17.7.1). Catalysed by (E)-4-hydroxy-3-methylbut-2-enyl-diphosphate synthase: A1S_0502. Alternatively: 1-Hydroxy-2-methyl-2-butenyl 4-diphosphate + H2O + Oxidized flavodoxin <=> 2-C-Methyl-D-erythritol 2,4-cyclodiphosphate + Reduced flavodoxin (R10859, EC 1.17.7.3). Catalysed by (E)-4-hydroxy-3-methylbut-2-enyl-diphosphate synthase: A1S_0502.
7. 1-Hydroxy-2-methyl-2-butenyl 4-diphosphate <=> Isopentenyl diphosphate. 1-Hydroxy-2-methyl-2-butenyl 4-diphosphate + 2 Reduced ferredoxin + 2 H+ <=> Isopentenyl diphosphate + 2 Oxidized ferredoxin + H2O (R05884, EC 1.17.7.4). Catalysed by 4-hydroxy-3-methylbut-2-en-1-yl diphosphate reductase: A1S_3169.
8. Isopentenyl diphosphate <=> Dimethylallyl diphosphate. Reaction R01123. No gene is listed for this step.

## Reaction sequence 58 (genes listed for only part of it)
1. Oxaloacetate + Propanoyl-CoA <=> 2-Methylcitrate. Reaction R00931. No gene is listed for this step.
2. 2-Methylcitrate <=> 2-Methyl-trans-aconitate. 2-Methylcitrate <=> 2-Methyl-trans-aconitate + H2O (R11263, EC 4.2.1.117). Catalysed by 2-methylcitrate dehydratase (2-methyl-trans-aconitate forming): A1S_0076.
3. 2-Methyl-trans-aconitate <=> (Z)-But-2-ene-1,2,3-tricarboxylate (R11264, EC 5.3.3.-). Catalysed by 2-methylaconitate isomerase: A1S_2761.
4. (Z)-But-2-ene-1,2,3-tricarboxylate <=> (2S,3R)-3-Hydroxybutane-1,2,3-tricarboxylate. (2S,3R)-3-Hydroxybutane-1,2,3-tricarboxylate <=> (Z)-But-2-ene-1,2,3-tricarboxylate + H2O (R04425, EC 4.2.1.99). Catalysed by aconitate hydratase 2 / 2-methylisocitrate dehydratase: A1S_2126, A1S_2127; aconitate hydratase A / 2-methylisocitrate dehydratase: A1S_0558.
5. (2S,3R)-3-Hydroxybutane-1,2,3-tricarboxylate <=> Succinate. (2S,3R)-3-Hydroxybutane-1,2,3-tricarboxylate <=> Pyruvate + Succinate (R00409, EC 4.1.3.30). Catalysed by isocitrate/methylisocitrate lyase: A1S_1008; methylisocitrate lyase: A1S_0073.
6. Succinate <=> Fumarate. Reaction R02164 (A1S_2713, A1S_2714, A1S_2711, A1S_2712), as in step 8 of reaction sequence 3.
7. Fumarate <=> (S)-Malate. Reaction R01082 (A1S_0480, A1S_1986), as in step 9 of reaction sequence 3.
8. (S)-Malate <=> Oxaloacetate. Reaction R00342 (A1S_3025), as in step 10 of reaction sequence 3. Alternatively: Reaction R00361 (A1S_0923), as in step 10 of reaction sequence 3.

## Reaction sequence 59 (genes listed for only part of it)
1. Cob(II)yrinate a,c diamide <=> Adenosyl cobyrinate a,c diamide. 2 ATP + 2 Cob(II)yrinate a,c diamide + [Reduced NADPH---hemoprotein reductase] <=> 2 Triphosphate + 2 Adenosyl cobyrinate a,c diamide + [Oxidized NADPH---hemoprotein reductase] (R12184, EC 2.5.1.17). Catalysed by cob(I)alamin adenosyltransferase: A1S_2878.
2. Adenosyl cobyrinate a,c diamide <=> Adenosyl cobyrinate hexaamide. Reaction R05225. No gene is listed for this step.
3. Adenosyl cobyrinate hexaamide <=> Adenosyl cobinamide. Reaction R07302. No gene is listed for this step.
4. Adenosyl cobinamide <=> Adenosyl cobinamide phosphate. Adenosyl cobinamide + ATP <=> Adenosyl cobinamide phosphate + ADP (R05221, EC 2.7.1.156). Catalysed by adenosylcobinamide kinase / adenosylcobinamide-phosphate guanylyltransferase: A1S_1659. Alternatively: Adenosyl cobinamide + GTP <=> Adenosyl cobinamide phosphate + GDP (R06558, EC 2.7.1.156). Catalysed by adenosylcobinamide kinase / adenosylcobinamide-phosphate guanylyltransferase: A1S_1659.
5. Adenosyl cobinamide phosphate <=> Adenosine-GDP-cobinamide. Adenosyl cobinamide phosphate + GTP <=> Adenosine-GDP-cobinamide + Diphosphate (R05222, EC 2.7.7.62). Catalysed by adenosylcobinamide kinase / adenosylcobinamide-phosphate guanylyltransferase: A1S_1659.
6. New starting compound: Dimethylbenzimidazole <=> N1-(5-Phospho-alpha-D-ribosyl)-5,6-dimethylbenzimidazole. Nicotinate D-ribonucleotide + Dimethylbenzimidazole <=> Nicotinate + N1-(5-Phospho-alpha-D-ribosyl)-5,6-dimethylbenzimidazole + H+ (R04148, EC 2.4.2.21). Catalysed by nicotinate-nucleotide--dimethylbenzimidazole phosphoribosyltransferase: A1S_1660.
7. N1-(5-Phospho-alpha-D-ribosyl)-5,6-dimethylbenzimidazole <=> alpha-Ribazole. N1-(5-Phospho-alpha-D-ribosyl)-5,6-dimethylbenzimidazole + H2O <=> alpha-Ribazole + Orthophosphate (R04594, EC 3.1.3.73). Catalysed by alpha-ribazole phosphatase: A1S_1661.
8. Adenosine-GDP-cobinamide + alpha-Ribazole <=> Cobamide coenzyme. Cobamide coenzyme + GMP <=> Adenosine-GDP-cobinamide + alpha-Ribazole (R05223, EC 2.7.8.26). Catalysed by adenosylcobinamide-GDP ribazoletransferase: A1S_1663.

## Reaction sequence 60 (genes listed for only part of it)
1. GTP <=> 2,5-Diamino-6-(5-phospho-D-ribosylamino)pyrimidin-4(3H)-one. GTP + 4 H2O <=> Formate + 2,5-Diamino-6-(5-phospho-D-ribosylamino)pyrimidin-4(3H)-one + 2 Orthophosphate (R00425, EC 3.5.4.25). Catalysed by GTP cyclohydrolase II: A1S_3107; 3,4-dihydroxy 2-butanone 4-phosphate synthase / GTP cyclohydrolase II: A1S_3388.
2. 2,5-Diamino-6-(5-phospho-D-ribosylamino)pyrimidin-4(3H)-one <=> 5-Amino-6-(5'-phosphoribosylamino)uracil. 2,5-Diamino-6-(5-phospho-D-ribosylamino)pyrimidin-4(3H)-one + H2O <=> 5-Amino-6-(5'-phosphoribosylamino)uracil + Ammonia (R03459, EC 3.5.4.26). Catalysed by diaminohydroxyphosphoribosylaminopyrimidine deaminase / 5-amino-6-(5-phosphoribosylamino)uracil reductase: A1S_0221.
3. 5-Amino-6-(5'-phosphoribosylamino)uracil <=> 5-Amino-6-(5'-phospho-D-ribitylamino)uracil. 5-Amino-6-(5'-phospho-D-ribitylamino)uracil + NADP+ <=> 5-Amino-6-(5'-phosphoribosylamino)uracil + NADPH + H+ (R03458, EC 1.1.1.193). Catalysed by diaminohydroxyphosphoribosylaminopyrimidine deaminase / 5-amino-6-(5-phosphoribosylamino)uracil reductase: A1S_0221.
4. 5-Amino-6-(5'-phospho-D-ribitylamino)uracil <=> 5-Amino-6-(1-D-ribitylamino)uracil. Reaction R07280. No gene is listed for this step.
5. New starting compound: D-Ribulose 5-phosphate <=> L-3,4-Dihydroxybutan-2-one 4-phosphate. D-Ribulose 5-phosphate <=> L-3,4-Dihydroxybutan-2-one 4-phosphate + Formate (R07281, EC 4.1.99.12). Catalysed by 3,4-dihydroxy 2-butanone 4-phosphate synthase: A1S_0823; 3,4-dihydroxy 2-butanone 4-phosphate synthase / GTP cyclohydrolase II: A1S_3388.
6. 5-Amino-6-(1-D-ribitylamino)uracil + L-3,4-Dihydroxybutan-2-one 4-phosphate <=> 6,7-Dimethyl-8-(D-ribityl)lumazine. 5-Amino-6-(1-D-ribitylamino)uracil + L-3,4-Dihydroxybutan-2-one 4-phosphate <=> 6,7-Dimethyl-8-(D-ribityl)lumazine + 2 H2O + Orthophosphate (R04457, EC 2.5.1.78). Catalysed by 6,7-dimethyl-8-ribityllumazine synthase: A1S_3389.
7. 6,7-Dimethyl-8-(D-ribityl)lumazine <=> Riboflavin. 2 6,7-Dimethyl-8-(D-ribityl)lumazine <=> Riboflavin + 5-Amino-6-(1-D-ribitylamino)uracil (R00066, EC 2.5.1.9). Catalysed by riboflavin synthase: A1S_0223.
8. Riboflavin <=> FMN. Reaction R00549. No gene is listed for this step.
9. FMN <=> FAD. Reaction R00161. No gene is listed for this step.

## Reaction sequence 61
1. L-Glutamine <=> Carbamoyl phosphate. 2 ATP + L-Glutamine + HCO3- + H2O <=> 2 ADP + Orthophosphate + L-Glutamate + Carbamoyl phosphate (R00575, EC 6.3.5.5). Catalysed by carbamoyl-phosphate synthase large subunit: A1S_2687; carbamoyl-phosphate synthase small subunit: A1S_2686.
2. Carbamoyl phosphate <=> N-Carbamoyl-L-aspartate. Carbamoyl phosphate + L-Aspartate <=> Orthophosphate + N-Carbamoyl-L-aspartate (R01397, EC 2.1.3.2). Catalysed by aspartate carbamoyltransferase catalytic subunit: A1S_1190.
3. N-Carbamoyl-L-aspartate <=> (S)-Dihydroorotate. (S)-Dihydroorotate + H2O <=> N-Carbamoyl-L-aspartate (R01993, EC 3.5.2.3). Catalysed by dihydroorotase: A1S_1066, A1S_1191.
4. (S)-Dihydroorotate <=> Orotate. (S)-Dihydroorotate + Quinone <=> Orotate + Hydroquinone (R01868, EC 1.3.5.2). Catalysed by dihydroorotate dehydrogenase: A1S_2253.
5. Orotate + 5-Phospho-alpha-D-ribose 1-diphosphate <=> Orotidine 5'-phosphate. Orotidine 5'-phosphate + Diphosphate <=> Orotate + 5-Phospho-alpha-D-ribose 1-diphosphate (R01870, EC 2.4.2.10). Catalysed by orotate phosphoribosyltransferase: A1S_3340.
6. Orotidine 5'-phosphate <=> UMP. Orotidine 5'-phosphate <=> UMP + CO2 (R00965, EC 4.1.1.23). Catalysed by orotidine-5'-phosphate decarboxylase: A1S_1575.

## Reaction sequence 62 (genes listed for only part of it)
1. L-Leucine <=> 4-Methyl-2-oxopentanoate. L-Leucine + 2-Oxoglutarate <=> 4-Methyl-2-oxopentanoate + L-Glutamate (R01090, EC 2.6.1.42). Catalysed by branched-chain amino acid aminotransferase: A1S_2904.
2. 4-Methyl-2-oxopentanoate + Enzyme N6-(lipoyl)lysine => [Dihydrolipoyllysine-residue (2-methylpropanoyl)transferase] S-(3-methylbutanoyl)dihydrolipoyllysine. Reaction R07601 then R07602. No gene is listed for this step.
3. [Dihydrolipoyllysine-residue (2-methylpropanoyl)transferase] S-(3-methylbutanoyl)dihydrolipoyllysine <=> 3-Methylbutanoyl-CoA + Enzyme N6-(dihydrolipoyl)lysine. Reaction R04097. No gene is listed for this step.
4. Enzyme N6-(dihydrolipoyl)lysine <=> Enzyme N6-(lipoyl)lysine. Reaction R07618 (A1S_1702, A1S_2717, A1S_2952), as in step 6 of reaction sequence 3.
5. From the product of step 3: 3-Methylbutanoyl-CoA <=> 3-Methylcrotonyl-CoA. 3-Methylbutanoyl-CoA + FAD <=> 3-Methylcrotonyl-CoA + FADH2 (R04095, EC 1.3.8.4, 1.3.8.7). Catalysed by acyl-CoA dehydrogenase: A1S_1642, A1S_1873, A1S_3012; isovaleryl-CoA dehydrogenase: A1S_1376.
6. 3-Methylcrotonyl-CoA <=> 3-Methylglutaconyl-CoA. ATP + 3-Methylcrotonyl-CoA + HCO3- <=> ADP + Orthophosphate + 3-Methylglutaconyl-CoA (R04138, EC 6.4.1.4). Catalysed by 3-methylcrotonyl-CoA carboxylase alpha subunit: A1S_1373; 3-methylcrotonyl-CoA carboxylase beta subunit: A1S_1375.
7. 3-Methylglutaconyl-CoA <=> (S)-3-Hydroxy-3-methylglutaryl-CoA. (S)-3-Hydroxy-3-methylglutaryl-CoA <=> 3-Methylglutaconyl-CoA + H2O (R02085, EC 4.2.1.18). Catalysed by methylglutaconyl-CoA hydratase: A1S_1374.
8. (S)-3-Hydroxy-3-methylglutaryl-CoA <=> Acetoacetate. (S)-3-Hydroxy-3-methylglutaryl-CoA <=> Acetyl-CoA + Acetoacetate (R01360, EC 4.1.3.4). Catalysed by hydroxymethylglutaryl-CoA lyase: A1S_1372.

## Reaction sequence 63 (genes listed for only part of it)
1. L-Aspartate <=> Iminoaspartate. L-Aspartate + Oxygen <=> Iminoaspartate + Hydrogen peroxide (R00481, EC 1.4.3.16). Catalysed by L-aspartate oxidase: A1S_2526. Alternatively: L-Aspartate + NAD+ <=> Iminoaspartate + NADH + H+ (R07410, EC 1.4.1.21). Catalysed by aspartate dehydrogenase: A1S_0956. Alternatively: L-Aspartate + NADP+ <=> Iminoaspartate + NADPH + H+ (R07407, EC 1.4.1.21). Catalysed by aspartate dehydrogenase: A1S_0956.
2. Iminoaspartate <=> Quinolinate. Quinolinate + 2 H2O + Orthophosphate <=> Iminoaspartate + Glycerone phosphate (R04292, EC 2.5.1.72). Catalysed by quinolinate synthase: A1S_0713.
3. Quinolinate <=> Nicotinate D-ribonucleotide. Nicotinate D-ribonucleotide + Diphosphate + CO2 <=> Quinolinate + 5-Phospho-alpha-D-ribose 1-diphosphate (R03348, EC 2.4.2.19). Catalysed by nicotinate-nucleotide pyrophosphorylase (carboxylating): A1S_0044.
4. Nicotinate D-ribonucleotide <=> Deamino-NAD+. Reaction R03005. No gene is listed for this step.
5. Deamino-NAD+ <=> NAD+. ATP + Deamino-NAD+ + L-Glutamine + H2O <=> AMP + Diphosphate + NAD+ + L-Glutamate (R00257, EC 6.3.5.1). Catalysed by NAD+ synthase (glutamine-hydrolysing): A1S_0859.

## Reaction sequence 64 (genes listed for only part of it)
1. D-Erythrose 4-phosphate <=> 4-Phospho-D-erythronate. Reaction R01825. No gene is listed for this step.
2. 4-Phospho-D-erythronate <=> 2-Oxo-3-hydroxy-4-phosphobutanoate. 4-Phospho-D-erythronate + NAD+ <=> 2-Oxo-3-hydroxy-4-phosphobutanoate + NADH + H+ (R04210, EC 1.1.1.290). Catalysed by erythronate-4-phosphate dehydrogenase: A1S_2637.
3. 2-Oxo-3-hydroxy-4-phosphobutanoate <=> O-Phospho-4-hydroxy-L-threonine. O-Phospho-4-hydroxy-L-threonine + 2-Oxoglutarate <=> 2-Oxo-3-hydroxy-4-phosphobutanoate + L-Glutamate (R05085, EC 2.6.1.52). Catalysed by phosphoserine aminotransferase: A1S_2617.
4. O-Phospho-4-hydroxy-L-threonine <=> 2-Amino-3-oxo-4-phosphonooxybutyrate. O-Phospho-4-hydroxy-L-threonine + NAD+ <=> 2-Amino-3-oxo-4-phosphonooxybutyrate + NADH + H+ (R05681, EC 1.1.1.262). Catalysed by 4-hydroxythreonine-4-phosphate dehydrogenase: A1S_2999.
5. 2-Amino-3-oxo-4-phosphonooxybutyrate <=> 3-Amino-2-oxopropyl phosphate. 2-Amino-3-oxo-4-phosphonooxybutyrate <=> 3-Amino-2-oxopropyl phosphate + CO2 (R07406, EC 1.1.1.262). Catalysed by 4-hydroxythreonine-4-phosphate dehydrogenase: A1S_2999.
6. 3-Amino-2-oxopropyl phosphate <=> Pyridoxine phosphate. 3-Amino-2-oxopropyl phosphate + 1-Deoxy-D-xylulose 5-phosphate <=> Pyridoxine phosphate + Orthophosphate + 2 H2O (R05838, EC 2.6.99.2). Catalysed by pyridoxine 5-phosphate synthase: A1S_2516.
7. Pyridoxine phosphate <=> Pyridoxal phosphate. Pyridoxine phosphate + Oxygen <=> Hydrogen peroxide + Pyridoxal phosphate (R00278, EC 1.4.3.5). Catalysed by pyridoxamine 5'-phosphate oxidase: A1S_3319.

## Reaction sequence 65 (genes listed for only part of it)
1. Sulfur-carrier protein <=> Adenylyl-[sulfur-carrier protein]. Reaction R07459. No gene is listed for this step.
2. Adenylyl-[sulfur-carrier protein] <=> Thiocarboxy-[sulfur-carrier protein]. Reaction R07461. No gene is listed for this step.
3. New starting compound: Glycine <=> Iminoglycine. Glycine + Oxygen <=> Iminoglycine + Hydrogen peroxide (R07463, EC 1.4.3.19). Catalysed by glycine oxidase: A1S_0905.
4. 1-Deoxy-D-xylulose 5-phosphate + Iminoglycine + Thiocarboxy-[sulfur-carrier protein] <=> 2-[(2R,5Z)-2-Carboxy-4-methylthiazol-5(2H)-ylidene]ethyl phosphate. 1-Deoxy-D-xylulose 5-phosphate + Iminoglycine + Thiocarboxy-[sulfur-carrier protein] <=> 2-[(2R,5Z)-2-Carboxy-4-methylthiazol-5(2H)-ylidene]ethyl phosphate + Sulfur-carrier protein + 2 H2O (R10247, EC 2.8.1.10). Catalysed by thiazole synthase: A1S_2265.
5. 2-[(2R,5Z)-2-Carboxy-4-methylthiazol-5(2H)-ylidene]ethyl phosphate <=> 2-(2-Carboxy-4-methylthiazol-5-yl)ethyl phosphate. Reaction R09977. No gene is listed for this step.
6. New starting compound: Aminoimidazole ribotide <=> 4-Amino-2-methyl-5-(phosphooxymethyl)pyrimidine. Aminoimidazole ribotide + S-Adenosyl-L-methionine <=> 4-Amino-2-methyl-5-(phosphooxymethyl)pyrimidine + 5'-Deoxyadenosine + L-Methionine + Formate + CO (R03472, EC 4.1.99.17). Catalysed by phosphomethylpyrimidine synthase: A1S_0251.
7. 4-Amino-2-methyl-5-(phosphooxymethyl)pyrimidine <=> 4-Amino-5-hydroxymethyl-2-methylpyrimidine diphosphate. Reaction R04509 (A1S_0821), as in step 3 of reaction sequence 38.
8. 4-Amino-5-hydroxymethyl-2-methylpyrimidine diphosphate + 2-(2-Carboxy-4-methylthiazol-5-yl)ethyl phosphate <=> Thiamin monophosphate. 4-Amino-5-hydroxymethyl-2-methylpyrimidine diphosphate + 2-(2-Carboxy-4-methylthiazol-5-yl)ethyl phosphate <=> Thiamin monophosphate + Diphosphate + CO2 (R10712, EC 2.5.1.3). Catalysed by thiamine-phosphate pyrophosphorylase: A1S_2465.
9. Thiamin monophosphate <=> Thiamin diphosphate. ATP + Thiamin monophosphate <=> ADP + Thiamin diphosphate (R00617, EC 2.7.4.16). Catalysed by thiamine-monophosphate kinase: A1S_3391.

## Reaction sequence 66 (genes listed for only part of it)
1. D-Fructose 6-phosphate <=> D-Glucosamine 6-phosphate. L-Glutamine + D-Fructose 6-phosphate <=> L-Glutamate + D-Glucosamine 6-phosphate (R00768, EC 2.6.1.16). Catalysed by glutamine---fructose-6-phosphate transaminase (isomerizing): A1S_3395, A1S_3396.
2. D-Glucosamine 6-phosphate <=> alpha-D-Glucosamine 1-phosphate. alpha-D-Glucosamine 1-phosphate <=> D-Glucosamine 6-phosphate (R02060, EC 5.4.2.10). Catalysed by phosphoglucosamine mutase: A1S_3320.
3. alpha-D-Glucosamine 1-phosphate <=> N-Acetyl-alpha-D-glucosamine 1-phosphate. Reaction R05332. No gene is listed for this step.
4. N-Acetyl-alpha-D-glucosamine 1-phosphate <=> UDP-N-acetyl-alpha-D-glucosamine. Reaction R00416. No gene is listed for this step.
5. UDP-N-acetyl-alpha-D-glucosamine <=> UDP-N-acetyl-3-(1-carboxyvinyl)-D-glucosamine. Phosphoenolpyruvate + UDP-N-acetyl-alpha-D-glucosamine <=> UDP-N-acetyl-3-(1-carboxyvinyl)-D-glucosamine + Orthophosphate (R00660, EC 2.5.1.7). Catalysed by UDP-N-acetylglucosamine 1-carboxyvinyltransferase: A1S_0685.
6. UDP-N-acetyl-3-(1-carboxyvinyl)-D-glucosamine <=> UDP-N-acetylmuramate. UDP-N-acetylmuramate + NAD+ <=> UDP-N-acetyl-3-(1-carboxyvinyl)-D-glucosamine + NADH + H+ (R03191, EC 1.3.1.98). Catalysed by UDP-N-acetylmuramate dehydrogenase: A1S_2050. Alternatively: UDP-N-acetylmuramate + NADP+ <=> UDP-N-acetyl-3-(1-carboxyvinyl)-D-glucosamine + NADPH + H+ (R03192, EC 1.3.1.98). Catalysed by UDP-N-acetylmuramate dehydrogenase: A1S_2050.

## Reaction sequence 67 (genes listed for only part of it)
1. L-Tyrosine <=> 3-(4-Hydroxyphenyl)pyruvate. L-Tyrosine + 2-Oxoglutarate <=> 3-(4-Hydroxyphenyl)pyruvate + L-Glutamate (R00734, EC 2.6.1.1, 2.6.1.57, 2.6.1.9). Catalysed by aspartate aminotransferase: A1S_2508; histidinol-phosphate aminotransferase: A1S_0688; aromatic-amino-acid transaminase: A1S_0071.
2. 3-(4-Hydroxyphenyl)pyruvate <=> Homogentisate. 3-(4-Hydroxyphenyl)pyruvate + Oxygen <=> Homogentisate + CO2 (R02521, EC 1.13.11.27). Catalysed by 4-hydroxyphenylpyruvate dioxygenase: A1S_3418.
3. Homogentisate <=> 4-Maleylacetoacetate. Reaction R02519. No gene is listed for this step.
4. 4-Maleylacetoacetate <=> 4-Fumarylacetoacetate (R03181, EC 5.2.1.2). Catalysed by maleylacetoacetate isomerase: A1S_3415.
5. 4-Fumarylacetoacetate <=> Acetoacetate + Fumarate. Acetoacetate + Fumarate <=> 4-Fumarylacetoacetate + H2O (R01364, EC 3.7.1.2). Catalysed by fumarylacetoacetase: A1S_3414.

## Reaction sequence 68 (genes listed for only part of it)
1. L-Valine <=> 3-Methyl-2-oxobutanoic acid. Reaction R01214 (A1S_2904), as in step 5 of reaction sequence 6.
2. 3-Methyl-2-oxobutanoic acid <=> 2-Dehydropantoate. 5,10-Methylenetetrahydrofolate + 3-Methyl-2-oxobutanoic acid + H2O <=> Tetrahydrofolate + 2-Dehydropantoate (R01226, EC 2.1.2.11). Catalysed by 3-methyl-2-oxobutanoate hydroxymethyltransferase: A1S_0585.
3. 2-Dehydropantoate <=> (R)-Pantoate. Reaction R02472. No gene is listed for this step.
4. New starting compound: L-Aspartate <=> beta-Alanine. L-Aspartate <=> beta-Alanine + CO2 (R00489, EC 4.1.1.11). Catalysed by aspartate 1-decarboxylase: A1S_0825.
5. (R)-Pantoate + beta-Alanine <=> Pantothenate. ATP + (R)-Pantoate + beta-Alanine <=> AMP + Diphosphate + Pantothenate (R02473, EC 6.3.2.1). Catalysed by pantoate--beta-alanine ligase: A1S_0587.

## Reaction sequence 69 (genes listed for only part of it)
1. UDP-N-acetyl-alpha-D-glucosamine <=> UDP-N-acetyl-2-amino-2-deoxy-D-glucuronate. UDP-N-acetyl-alpha-D-glucosamine + 2 NAD+ + H2O <=> UDP-N-acetyl-2-amino-2-deoxy-D-glucuronate + 2 NADH + 2 H+ (R00421, EC 1.1.1.136). Catalysed by UDP-N-acetyl-D-glucosamine/UDP-N-acetyl-D-galactosamine dehydrogenase: A1S_0052.
2. UDP-N-acetyl-2-amino-2-deoxy-D-glucuronate <=> UDP-2-acetamido-2-deoxy-alpha-D-ribo-hex-3-uluronate. UDP-N-acetyl-2-amino-2-deoxy-D-glucuronate + NAD+ <=> UDP-2-acetamido-2-deoxy-alpha-D-ribo-hex-3-uluronate + NADH + H+ (R10140, EC 1.1.1.335). Catalysed by UDP-N-acetyl-2-amino-2-deoxyglucuronate dehydrogenase: A1S_0053.
3. UDP-2-acetamido-2-deoxy-alpha-D-ribo-hex-3-uluronate <=> UDP-2-acetamido-3-amino-2,3-dideoxy-alpha-D-glucuronate. UDP-2-acetamido-2-deoxy-alpha-D-ribo-hex-3-uluronate + L-Glutamate <=> UDP-2-acetamido-3-amino-2,3-dideoxy-alpha-D-glucuronate + 2-Oxoglutarate (R10141, EC 2.6.1.98). Catalysed by UDP-2-acetamido-2-deoxy-ribo-hexuluronate aminotransferase: A1S_0055.
4. UDP-2-acetamido-3-amino-2,3-dideoxy-alpha-D-glucuronate <=> UDP-2,3-diacetamido-2,3-dideoxy-alpha-D-glucuronate. Acetyl-CoA + UDP-2-acetamido-3-amino-2,3-dideoxy-alpha-D-glucuronate <=> CoA + UDP-2,3-diacetamido-2,3-dideoxy-alpha-D-glucuronate (R10100, EC 2.3.1.201). Catalysed by UDP-2-acetamido-3-amino-2,3-dideoxy-glucuronate N-acetyltransferase: A1S_0054.
5. UDP-2,3-diacetamido-2,3-dideoxy-alpha-D-glucuronate <=> UDP-2,3-diacetamido-2,3-dideoxy-alpha-D-mannuronate. Reaction R09600. No gene is listed for this step.

## Reaction sequence 70 (genes listed for only part of it)
1. L-Glutamate <=> 4-Aminobutanoate. Reaction R00261. No gene is listed for this step.
2. 4-Aminobutanoate <=> Succinate semialdehyde. 4-Aminobutanoate + 2-Oxoglutarate <=> Succinate semialdehyde + L-Glutamate (R01648, EC 2.6.1.19). Catalysed by 4-aminobutyrate aminotransferase: A1S_3281.
3. Succinate semialdehyde <=> Succinate. Succinate semialdehyde + NAD+ + H2O <=> Succinate + NADH + H+ (R00713, EC 1.2.1.16). Catalysed by succinate-semialdehyde dehydrogenase / glutarate-semialdehyde dehydrogenase: A1S_3280. Alternatively: Succinate semialdehyde + NADP+ + H2O <=> Succinate + NADPH + H+ (R00714, EC 1.2.1.16, 1.2.1.79). Catalysed by succinate-semialdehyde dehydrogenase / glutarate-semialdehyde dehydrogenase: A1S_3280.

## Reaction sequence 71 (genes listed for only part of it)
1. L-Methionine <=> S-Adenosyl-L-methionine. Orthophosphate + Diphosphate + S-Adenosyl-L-methionine <=> ATP + L-Methionine + H2O (R00177, EC 2.5.1.6). Catalysed by S-adenosylmethionine synthetase: A1S_1519.
2. S-Adenosyl-L-methionine <=> S-Adenosyl-L-homocysteine. S-Adenosyl-L-methionine + DNA cytosine <=> S-Adenosyl-L-homocysteine + 5-Methylcytosine in DNA (R04858, EC 2.1.1.37). Catalysed by DNA (cytosine-5)-methyltransferase 1: A1S_1146, A1S_2036.
3. S-Adenosyl-L-homocysteine <=> L-Homocysteine. S-Adenosyl-L-homocysteine + H2O <=> Adenosine + L-Homocysteine (R00192, EC 3.13.2.1). Catalysed by adenosylhomocysteinase: A1S_2334.
4. L-Serine + L-Homocysteine <=> L-Cystathionine. Reaction R01290. No gene is listed for this step.

## Reaction sequence 72 (genes listed for only part of it)
1. Tetrahydrofolate <=> 5,10-Methylenetetrahydrofolate. 5,10-Methylenetetrahydrofolate + Glycine + H2O <=> Tetrahydrofolate + L-Serine (R00945, EC 2.1.2.1). Catalysed by glycine hydroxymethyltransferase: A1S_2307.
2. 5,10-Methylenetetrahydrofolate <=> 5,10-Methenyltetrahydrofolate. 5,10-Methylenetetrahydrofolate + NADP+ <=> 5,10-Methenyltetrahydrofolate + NADPH (R01220, EC 1.5.1.5). Catalysed by methylenetetrahydrofolate dehydrogenase (NADP+) / methenyltetrahydrofolate cyclohydrolase: A1S_2674.
3. 5,10-Methenyltetrahydrofolate <=> 10-Formyltetrahydrofolate. 5,10-Methenyltetrahydrofolate + H2O <=> 10-Formyltetrahydrofolate + H+ (R01655, EC 3.5.4.9). Catalysed by methylenetetrahydrofolate dehydrogenase (NADP+) / methenyltetrahydrofolate cyclohydrolase: A1S_2674.
4. 10-Formyltetrahydrofolate <=> Tetrahydrofolate. Reaction R00943. No gene is listed for this step.

## Reaction sequence 73 (genes listed for only part of it)
1. beta-D-Glucose 6-phosphate <=> D-Glucono-1,5-lactone 6-phosphate. Reaction R02736. No gene is listed for this step.
2. D-Glucono-1,5-lactone 6-phosphate <=> 6-Phospho-D-gluconate. Reaction R02035 (A1S_2052), as in step 2 of reaction sequence 55.
3. 6-Phospho-D-gluconate <=> 2-Dehydro-3-deoxy-6-phospho-D-gluconate. 6-Phospho-D-gluconate <=> 2-Dehydro-3-deoxy-6-phospho-D-gluconate + H2O (R02036, EC 4.2.1.12). Catalysed by phosphogluconate dehydratase: A1S_0483.
4. 2-Dehydro-3-deoxy-6-phospho-D-gluconate <=> D-Glyceraldehyde 3-phosphate + Pyruvate (R05605, EC 4.1.2.14). Catalysed by 2-dehydro-3-deoxyphosphogluconate aldolase / (4S)-4-hydroxy-2-oxoglutarate aldolase: A1S_0484.

## Reaction sequence 74 (genes listed for only part of it)
1. Sulfate <=> Adenylyl sulfate. ATP + Sulfate <=> Diphosphate + Adenylyl sulfate (R00529, EC 2.7.7.4). Catalysed by sulfate adenylyltransferase subunit 1: A1S_1001; sulfate adenylyltransferase subunit 2: A1S_1000.
2. Adenylyl sulfate <=> 3'-Phosphoadenylyl sulfate. Reaction R00509. No gene is listed for this step.
3. 3'-Phosphoadenylyl sulfate <=> Sulfite. Thioredoxin + 3'-Phosphoadenylyl sulfate <=> Thioredoxin disulfide + Sulfite + Adenosine 3',5'-bisphosphate (R02021, EC 1.8.4.8). Catalysed by phosphoadenosine phosphosulfate reductase: A1S_2775.
4. Sulfite <=> Hydrogen sulfide. Hydrogen sulfide + 3 NADP+ + 3 H2O <=> Sulfite + 3 NADPH + 3 H+ (R00858, EC 1.8.1.2). Catalysed by sulfite reductase (NADPH) flavoprotein alpha-component: A1S_2798; sulfite reductase (NADPH) hemoprotein beta-component: A1S_2846.

## Reaction sequence 75 (genes listed for only part of it)
1. Pyruvate <=> (R)-2-Methylmalate. Reaction R07399. No gene is listed for this step.
2. (R)-2-Methylmalate <=> 2-Methylmaleate. (R)-2-Methylmalate <=> 2-Methylmaleate + H2O (R03896, EC 4.2.1.35). Catalysed by 3-isopropylmalate/(R)-2-methylmalate dehydratase large subunit: A1S_0417; 3-isopropylmalate/(R)-2-methylmalate dehydratase small subunit: A1S_0418.
3. 2-Methylmaleate <=> D-erythro-3-Methylmalate. 2-Methylmaleate + H2O <=> D-erythro-3-Methylmalate (R03898, EC 4.2.1.35). Catalysed by 3-isopropylmalate/(R)-2-methylmalate dehydratase large subunit: A1S_0417; 3-isopropylmalate/(R)-2-methylmalate dehydratase small subunit: A1S_0418.
4. D-erythro-3-Methylmalate <=> 2-Oxobutanoate. 2-Oxobutanoate + CO2 + NADH + H+ <=> D-erythro-3-Methylmalate + NAD+ (R00994, EC 1.1.1.85). Catalysed by 3-isopropylmalate dehydrogenase: A1S_0420.

## Reaction sequence 76
1. Nitrate <=> Nitrite. Nitrite + Acceptor + H2O <=> Nitrate + Reduced acceptor (R00798, EC 1.7.99.-). Catalysed by assimilatory nitrate reductase catalytic subunit: A1S_2002.
2. Nitrite <=> Ammonia. Ammonia + 3 NAD+ + 2 H2O <=> Nitrite + 3 NADH + 3 H+ (R00787, EC 1.7.1.15, 1.7.1.4). Catalysed by nitrite reductase (NADH) large subunit: A1S_2005; nitrite reductase [NAD(P)H] large subunit: A1S_2004. Alternatively: Ammonia + 3 NADP+ + 2 H2O <=> Nitrite + 3 NADPH + 3 H+ (R00789, EC 1.7.1.4). Catalysed by nitrite reductase [NAD(P)H] large subunit: A1S_2004.

## Reaction sequence 77 (genes listed for only part of it)
1. Acetyl-CoA <=> Malonyl-CoA. ATP + Acetyl-CoA + HCO3- <=> ADP + Orthophosphate + Malonyl-CoA (R00742, EC 6.4.1.2). Catalysed by acetyl-CoA carboxylase, biotin carboxylase subunit: A1S_2011; acetyl-CoA carboxylase carboxyl transferase subunit alpha: A1S_0608; acetyl-CoA carboxylase carboxyl transferase subunit beta: A1S_2869; acetyl-CoA carboxylase biotin carboxyl carrier protein: A1S_2010; acetyl-CoA/propionyl-CoA/long-chain acyl-CoA carboxylase, biotin carboxylase, biotin carboxyl carrier protein: A1S_1270.
2. Malonyl-CoA <=> Malonyl-[acyl-carrier protein]. Malonyl-CoA + Acyl-carrier protein <=> CoA + Malonyl-[acyl-carrier protein] (R01626, EC 2.3.1.39). Catalysed by [acyl-carrier-protein] S-malonyltransferase: A1S_0817.
3. From the substrate of step 1: Acetyl-CoA <=> Acetyl-[acyl-carrier protein]. Reaction R01624. No gene is listed for this step.
4. Acetyl-[acyl-carrier protein] + Malonyl-[acyl-carrier protein] <=> Acetoacetyl-[acp]. Reaction R04355 (A1S_0080, A1S_0522, A1S_0863, A1S_0525), as in step 1 of reaction sequence 1.

## Reaction sequence 78 (genes listed for only part of it)
1. Dimethylallyl diphosphate + Isopentenyl diphosphate <=> Geranyl diphosphate. Dimethylallyl diphosphate + Isopentenyl diphosphate <=> Diphosphate + Geranyl diphosphate (R01658, EC 2.5.1.1). Catalysed by farnesyl diphosphate synthase: A1S_2760.
2. Geranyl diphosphate + Isopentenyl diphosphate <=> trans,trans-Farnesyl diphosphate. Geranyl diphosphate + Isopentenyl diphosphate <=> Diphosphate + trans,trans-Farnesyl diphosphate (R02003, EC 2.5.1.10). Catalysed by farnesyl diphosphate synthase: A1S_2760.
3. trans,trans-Farnesyl diphosphate + Isopentenyl diphosphate <=> Geranylgeranyl diphosphate. Reaction R02061. No gene is listed for this step.

## Reaction sequence 79 (genes listed for only part of it)
1. Putrescine <=> gamma-L-Glutamylputrescine. ATP + L-Glutamate + Putrescine <=> ADP + Orthophosphate + gamma-L-Glutamylputrescine (R07414, EC 6.3.1.11). Catalysed by gamma-glutamylputrescine synthase: A1S_2136.
2. gamma-L-Glutamylputrescine <=> gamma-Glutamyl-gamma-aminobutyraldehyde. gamma-L-Glutamylputrescine + H2O + Oxygen <=> gamma-Glutamyl-gamma-aminobutyraldehyde + Ammonia + Hydrogen peroxide (R07415, EC 1.4.3.-). Catalysed by gamma-glutamylputrescine oxidase: A1S_1084.
3. gamma-Glutamyl-gamma-aminobutyraldehyde <=> 4-(L-gamma-Glutamylamino)butanoate. Reaction R07417 or R07418. No gene is listed for this step.
4. 4-(L-gamma-Glutamylamino)butanoate <=> 4-Aminobutanoate. Reaction R07419. No gene is listed for this step.

## Reaction sequence 80 (genes listed for only part of it)
1. Triacylglycerol <=> 1,2-Diacyl-sn-glycerol. Triacylglycerol + H2O <=> 1,2-Diacyl-sn-glycerol + Fatty acid (R02250, EC 3.1.1.3). Catalysed by triacylglycerol lipase: A1S_3160.
2. 1,2-Diacyl-sn-glycerol <=> 1-Acylglycerol. 1,2-Diacyl-sn-glycerol + H2O <=> 1-Acylglycerol + Fatty acid (R02687, EC 3.1.1.3). Catalysed by triacylglycerol lipase: A1S_3160.
3. 1-Acylglycerol <=> Glycerol. Reaction R01351. No gene is listed for this step.

## Reaction sequence 81 (genes listed for only part of it)
1. alpha-D-Glucose <=> alpha-D-Glucose 6-phosphate. Reaction R01786 or R02189. No gene is listed for this step.
2. alpha-D-Glucose 6-phosphate <=> D-Glucose 1-phosphate. D-Glucose 1-phosphate <=> alpha-D-Glucose 6-phosphate (R00959, EC 5.4.2.2). Catalysed by phosphomannomutase / phosphoglucomutase: A1S_0887.
3. D-Glucose 1-phosphate <=> UDP-glucose. UTP + D-Glucose 1-phosphate <=> Diphosphate + UDP-glucose (R00289, EC 2.7.7.9). Catalysed by UTP--glucose-1-phosphate uridylyltransferase: A1S_0062.

## Reaction sequence 82 (genes listed for only part of it)
1. D-Galactose <=> alpha-D-Galactose (R10619, EC 5.1.3.3). Catalysed by aldose 1-epimerase: A1S_0965.
2. alpha-D-Galactose <=> alpha-D-Galactose 1-phosphate. Reaction R01092. No gene is listed for this step.
3. alpha-D-Galactose 1-phosphate + UDP-glucose <=> UDP-alpha-D-galactose + D-Glucose 1-phosphate. Reaction R00955. No gene is listed for this step.

This pathway is Metabolic pathways - Acinetobacter baumannii ATCC 17978.
KEGG pathway acb01100
